One subsystem of YT_bin_22_pep (JianfengLiu1/Biohydrogen_GEMs_iMeta), a genome-scale metabolic model of an organism or community that the file does not name: 5 reactions and 1 gene.
The model file names no subsystems; reactions are grouped by the subsystem or pathway that their identifiers have in BiGG, VMH, KEGG or MetaCyc, so a group may be only a fragment of its pathway.

1. Benzoate CoA ligase, EC 6.2.1.25
   ATP + Benzoate + CoA + 4 H+ => AMP + Benzoyl-CoA + Diphosphate  (cytosol)

2. Benzoylsuccinyl-CoA thiolase
   CoA + 4 H+ + O-Succinylbenzoyl-CoA <=> Benzoyl-CoA + Succinyl-CoA  (cytosol)

3. Succinyl:benzoate CoA transferase
   Benzoate + 4 H+ + Succinyl-CoA <=> Benzoyl-CoA + Succinate  (cytosol)
   Genes: YT_bin_22_GM004061

4. Succinyl:4-hydroxybenzoate CoA transferase
   4-Hydroxybenzoate + Succinyl-CoA <=> 4 hydroxybenoyl CoA + Succinate  (cytosol)
   Genes: YT_bin_22_GM004061

5. 4-hydroxybenzoate--coenzyme A ligase, EC 6.2.1.27
   4-Hydroxybenzoate + ATP + CoA => 4 hydroxybenoyl CoA + AMP + Diphosphate  (cytosol)

Subsystem: Aromatic Compound degradation